Hexuronide and Hexuronate Degradation (SMP0448427)

Organism: Campylobacter jejuni subsp. jejuni 81-176
Category: Metabolite Pathway / Metabolic
Propagated by homology from SMP0000854

Description:
Beta-D-glucuronosides, D-glucuronate and D-fructuronate can be used as a source of carbon for E.coli. They are imported into E.coli's periplasmic space by membrane-associated protein (UidC/gusC), and are further imported into cytoplasm by hydrogen symporter. Beta-glucuronides undergoes hydrolysis by beta-D-glucuronidase to form D-glucuronate. D-glucuronate is isomerized by D-glucuronate isomerase to form D-fructuronate. D-fructuronate is further reduced to D-mannonate by D-mannonate oxidoreductase. D-mannonate dehydratase dehydrated to yield 2-dehydro-3-deoxy-D-gluconate. At this point, a common enzyme, 2-keto-3-deoxygluconokinase, phosphorylates 2-dehydro-3-deoxy-D-gluconate to yield 2-dehydro-3-deoxy-D-gluconate-6-phosphate. This product is then process by KHG/KDPG aldolase which in turn produces D-Glyceraldehyde 3-phosphate and Pyruvic Acid which then go into their respective sub pathways: glycolysis and pyruvate dehydrogenase. The pathway can also start from 3 other points: a hydrogen ion symporter (gluconate/fructuronate transporter GntP) of D-fructuronate, a hydrogen ion symporter (Hexuronate transporter) of aldehydo-D-galacturonate that spontaneously turns into D-tagaturonate. This compound can also be obtained by the reaction of aldehydo-L-galactonate with a NAD dependent l-galactonate oxidoreductase resulting in the release of NADH, hydrogen ion. Tagaturonate then undergoes an NADH-dependent reduction to D-altronate through an altronate oxidoreductase. D-altronate undergoes dehydration to yield 2-dehydro-3-deoxy-D-gluconate, the third and last point where the reaction can start from a hydrogen symporter of a 2-dehydro-3-deoy-D-gluconate.